Cardiolipin Biosynthesis CL(i-14:0/a-17:0/i-13:0/18:2(9Z,11Z)) (SMP0061554, PW062506)

Organism: Homo sapiens
Category: Disease

Summary
Cardiolipin (CL) is an important component of the inner mitochondrial membrane where it constitutes about 20% of the total lipid composition. It is essential for the optimal function of numerous enzymes that are involved in mitochondrial energy metabolism. (Wikipedia) Cardiolipin biosynthesis occurs mainly in the mitochondria, but there also exists an alternative synthesis route for CDP-diacylglycerol that takes place in the endoplasmic reticulum. This second route may supplement this pathway. All membrane-localized enzymes are coloured dark green in the image. First, dihydroxyacetone phosphate (or glycerone phosphate) from glycolysis is used by the cytosolic enzyme glycerol-3-phosphate dehydrogenase [NAD(+)] to synthesize sn-glycerol 3-phosphate. Second, the mitochondrial outer membrane enzyme glycerol-3-phosphate acyltransferase esterifies an acyl-group to the sn-1 position of sn-glycerol 3-phosphate to form 1-acyl-sn-glycerol 3-phosphate (lysophosphatidic acid or LPA). Third, the enzyme 1-acyl-sn-glycerol-3-phosphate acyltransferase converts LPA into phosphatidic acid (PA or 1,2-diacyl-sn-glycerol 3-phosphate) by esterifying an acyl-group to the sn-2 position of the glycerol backbone. PA is then transferred to the inner mitochondrial membrane to continue cardiolipin synthesis. Fourth, magnesium-dependent phosphatidate cytidylyltransferase catalyzes the conversion of PA into CDP-diacylglycerol. Fifth, CDP-diacylglycerol--glycerol-3-phosphate 3-phosphatidyltransferase synthesizes phosphatidylglycerophosphate (PGP). Sixth, phosphatidylglycerophosphatase and protein-tyrosine phosphatase dephosphorylates PGP to form phosphatidylglycerol (PG). Last, cardiolipin synthase catalyzes the synthesis of cardiolipin by transferring a phosphatidyl group from a second CDP-diacylglycerol to PG. It requires a divalent metal cation cofactor. Newly synthesized cardiolipins undergo remodeling, a process carried out by the enzyme tafazzin. A mutated tafazzin gene disrupts this post-synthetic remodeling and causes Barth syndrome (BTHS), an X-linked human disease (PMID: 16973164). BTHS patients seem to lack acyl specificity and consequently, many potential cardiolipin species can exist (PMID: 16226238).

Proteins
Phosphatidate cytidylyltransferase 2 (CDS2, O95674); Cardiolipin synthase (CRLS1, Q9UJA2); CDP-diacylglycerol--glycerol-3-phosphate 3-phosphatidyltransferase, mitochondrial (PGS1, Q32NB8); Glycerol-3-phosphate acyltransferase 1, mitochondrial (GPAM, Q9HCL2); Glycerol-3-phosphate dehydrogenase [NAD(+)], cytoplasmic (GPD1, P21695); Phosphatidylglycerophosphatase and protein-tyrosine phosphatase 1 (PTPMT1, Q8WUK0); 1-acyl-sn-glycerol-3-phosphate acyltransferase epsilon (AGPAT5, Q9NUQ2)

Metabolites
Anteisoheptadecanoyl-CoA; CDP-DG(i-13:0/18:2(9Z,11Z)); CDP-DG(i-14:0/a-17:0); CL(i-14:0/a-17:0/i-13:0/18:2(9Z,11Z)); Coenzyme A; Cytidine monophosphate; Cytidine triphosphate; Dihydroxyacetone phosphate; Glycerol 3-phosphate; Hydrogen Ion; Isotetradecanoyl-CoA; LPA(i-14:0/0:0); NAD; NADH; PA(i-14:0/a-17:0); PG(i-14:0/a-17:0); PGP(i-14:0/a-17:0); Phosphate; Pyrophosphate; Water

Steps
1. NADH + Dihydroxyacetone phosphate + Hydrogen Ion => NAD + Glycerol 3-phosphate; catalysed by Glycerol-3-phosphate dehydrogenase [NAD(+)], cytoplasmic (GPD1)
2. Isotetradecanoyl-CoA + Glycerol 3-phosphate => Coenzyme A + LPA(i-14:0/0:0); catalysed by Glycerol-3-phosphate acyltransferase 1, mitochondrial (GPAM)
3. LPA(i-14:0/0:0) + Anteisoheptadecanoyl-CoA => Coenzyme A + PA(i-14:0/a-17:0); catalysed by 1-acyl-sn-glycerol-3-phosphate acyltransferase epsilon (AGPAT5)
4. PA(i-14:0/a-17:0) + Cytidine triphosphate => CDP-DG(i-14:0/a-17:0) + Pyrophosphate; catalysed by Phosphatidate cytidylyltransferase 2 (CDS2); EC 2.7.7.41
5. CDP-DG(i-14:0/a-17:0) + Glycerol 3-phosphate => Cytidine monophosphate + PGP(i-14:0/a-17:0); catalysed by CDP-diacylglycerol--glycerol-3-phosphate 3-phosphatidyltransferase, mitochondrial (PGS1); EC 2.7.8.5
6. Water + PGP(i-14:0/a-17:0) => PG(i-14:0/a-17:0) + Phosphate; catalysed by Phosphatidylglycerophosphatase and protein-tyrosine phosphatase 1 (PTPMT1)
7. PG(i-14:0/a-17:0) + CDP-DG(i-13:0/18:2(9Z,11Z)) => Cytidine monophosphate + CL(i-14:0/a-17:0/i-13:0/18:2(9Z,11Z)); catalysed by Cardiolipin synthase (CRLS1)

Linked pathways
Glycolysis via Dihydroxyacetone phosphate

References
PMID 16678169, PMID 21173190, PMID 22409430, PMID 18238778, PMID 16460752, PMID 24549054, PMID 7772607, PMID 14702039, PMID 17974005